CS_bin_18_pep (JianfengLiu1/Biohydrogen_GEMs_iMeta): Lysine metabolism
Organism: an organism or community that the file does not name
5 reactions and 2 genes.
The model file names no subsystems; reactions are grouped by the subsystem or pathway that their identifiers have in BiGG, VMH, KEGG or MetaCyc, so a group may be only a fragment of its pathway.

1. Cadaverine aminotranferase
   1,5-Diaminopentane + 2-Oxoglutarate -> L-Glutamate + H2O + H+ + Piperideine  (cytosol)

2. 5-aminopentanoate:2-oxoglutarate aminotransferase, EC 2.6.1.48
   5-Aminopentanoate + 2-Oxoglutarate <-> L-Glutamate + 5-Oxopentanoate  (cytosol)
   Genes: CS_bin_18_GM000870

3. Glutarate-semialdehyde:NAD+ oxidoreductase, EC 1.2.1.20
   H2O + Nicotinamide adenine dinucleotide + 5-Oxopentanoate <-> Glutarate + 2 H+ + Nicotinamide adenine dinucleotide - reduced  (cytosol)

4. Glutarate hydroxylase
   2-Oxoglutarate + Glutarate + O2 -> (S)-2-Hydroxyglutarate + CO2 + Succinate  (cytosol)

5. Piperideine dehydrogenase, EC 1.5.1
   2 H2O + Nicotinamide adenine dinucleotide + Piperideine -> 5-Aminopentanoate + H+ + Nicotinamide adenine dinucleotide - reduced  (cytosol)
   Genes: CS_bin_18_GM000837